One subsystem of Path2Models BMID000000142624, a genome-scale metabolic model of Corynebacterium callunae DSM 20147: 11 reactions and 9 genes.
The model assigns no subsystems; reactions are grouped by the KEGG pathway of their KEGG reaction, so a group may be only a fragment of its pathway. Arrows are two-way because the pipeline did not curate directions.

1. 6-phospho-D-gluconate:NADP+ 2-oxidoreductase (decarboxylating), EC 1.1.1.-, 1.1.1.44
   CO(2) + D-ribulose 5-phosphate(2-) + NADPH ⇌ 6-phosphonatooxy-D-gluconate + NADP(+)  (intracellular)
   Genes: H924_06685

2. D-glucose-6-phosphate:NADP+ 1-oxidoreductase, EC 1.1.1.49
   H(+) + 6-O-phosphono-D-glucono-1,5-lactone + NADPH ⇌ NADP(+) + beta-D-glucose 6-phosphate(2-)  (intracellular)
   Genes: H924_07460

3. Isocitrate:NADP+ oxidoreductase (decarboxylating), EC 1.1.1.42
   CO(2) + 2-oxoglutarate + NADPH ⇌ NADP(+) + isocitrate(3-)  (intracellular)
   Genes: H924_03070

4. glutathione:NADP+ oxidoreductase, EC 1.6.4.2, 1.8.1.7
   H(+) + glutathione disulfide(2-) + NADPH ⇌ NADP(+) + 2 glutathione  (intracellular)
   Genes: H924_08445

5. glutathione:hydrogen-peroxide oxidoreductase, EC 1.11.1.9
   hydrogen peroxide + 2 glutathione ⇌ glutathione disulfide(2-) + 2 H2O  (intracellular)
   Genes: H924_10880

6. S-adenosylmethioninamine:spermidine 3-aminopropyltransferase, EC 2.5.1.16, 2.5.1.22
   H(+) + 5'-S-methyl-5'-thioadenosine + spermine(4+) ⇌ spermidine(3+) + S-adenosylmethioninaminium  (intracellular)
   Genes: H924_11330

7. S-adenosylmethioninamine:putrescine 3-aminopropyltransferase, EC 2.5.1.16
   H(+) + spermidine(3+) + 5'-S-methyl-5'-thioadenosine ⇌ putrescine + S-adenosylmethioninaminium  (intracellular)
   Genes: H924_11330

8. S-adenosylmethioninamine:cadaverine 3-aminopropyltransferase, EC 2.5.1.16
   H(+) + 5'-S-methyl-5'-thioadenosine + aminopropylcadaverine ⇌ S-adenosylmethioninaminium + cadaverine  (intracellular)
   Genes: H924_11330

9. R04951, EC 3.4.11.1, 3.4.11.2, 3.4.11.23, 3.4.13.-
   H2O + R-S-Cysteinylglycine ⇌ S-alkyl-L-cysteine + glycine  (intracellular)
   Genes: H924_10200 or H924_09290

10. L-cysteinylglycine dipeptidase, EC 3.4.11.1, 3.4.11.2, 3.4.11.23, 3.4.13.-, 3.4.13.18, 3.4.13.3
   H2O + L-cysteinylglycine ⇌ glycine + L-cysteine zwitterion  (intracellular)
   Genes: H924_10200 or H924_09290

11. 5-oxo-L-proline amidohydrolase (ATP-hydrolysing), EC 3.5.2.9
   2 H2O + ATP + 5-oxo-L-prolinate ⇌ H(+) + ADP + L-glutamate + phosphate  (intracellular)
   Genes: H924_12920

Subsystem: Glutathione metabolism